KBase model GCF_000807275.1: genome-scale metabolic model of Frischella perrara

The model has 978 reactions, 913 metabolites and 590 genes. Metabolites by compartment: cytosol 812, extracellular space 101.
The model file names no subsystems; reactions are grouped by the subsystem or pathway that their identifiers have in BiGG, VMH, KEGG or MetaCyc, so a group may be only a fragment of its pathway.

Subsystems (reactions, genes):
- Reactions with no subsystem: 190, 169
- Exchange and demand reactions: 102, 0
- Transport: 60, 36
- Glycerophospholipid metabolism: 58, 11
- Purine metabolism: 43, 31
- Pyrimidine metabolism: 34, 29
- Transport, Inner Membrane: 29, 51
- Porphyrin and chlorophyll metabolism: 20, 11
- Phenylalanine, tyrosine and tryptophan biosynthesis: 19, 18
- Fatty acid biosynthesis: 19, 14
- Lipopolysaccharide biosynthesis: 18, 11
- Folate biosynthesis: 15, 11
- Glycolysis / Gluconeogenesis: 15, 19
- Cysteine and methionine metabolism: 14, 10
- Nicotinate and nicotinamide metabolism: 14, 10
- Arginine and proline metabolism: 13, 11
- Glycine, serine and threonine metabolism: 13, 17
- Ubiquinone and other terpenoid-quinone biosynthesis: 13, 7
- Terpenoid backbone biosynthesis: 12, 8
- Pantothenate and CoA biosynthesis: 11, 8
- Amino sugar and nucleotide sugar metabolism: 11, 10
- Pentose phosphate pathway: 11, 12
- Oxidative Phosphorylation: 10, 11
- Histidine metabolism: 10, 8
- Alanine, aspartate and glutamate metabolism: 10, 15
- Lipopolysaccharide Biosynthesis / Recycling: 10, 3
- Riboflavin metabolism: 9, 6
- Lysine biosynthesis: 9, 6
- Inorganic Ion Transport and Metabolism: 8, 12
- One carbon pool by folate: 8, 5
- Valine, leucine and isoleucine biosynthesis: 8, 6
- Glutathione metabolism: 7, 12
- Peptidoglycan biosynthesis: 7, 3
- Vitamin B6 metabolism: 7, 4
- Thiamine metabolism: 7, 5
- Fatty acid elongation: 6, 2
- Pyruvate metabolism: 6, 9
- Streptomycin biosynthesis: 5, 1
- Cofactor and Prosthetic Group Biosynthesis: 4, 6
- Valine, leucine and isoleucine degradation: 4, 3
- Galactose metabolism: 4, 5
- Propanoate metabolism: 4, 6
- Pentose and glucuronate interconversions: 3, 3
- Transport, extracellular: 3, 2
- Nitrogen metabolism: 3, 4
- Glycerolipid metabolism: 3, 4
- Transport, Vacuolar: 3, 2
- Sulfur metabolism: 3, 3
- Ascorbate and aldarate metabolism: 3, 1
- superpathway of chorismate metabolism: 3, 1
- Glyoxylate and dicarboxylate metabolism: 3, 6
- D-Glutamine and D-glutamate metabolism: 3, 3
- Methane metabolism: 2, 2
- Lipid A-core biosynthesis (E. coli K-12): 2, 2
- Taurine and hypotaurine metabolism: 2, 2
- Inositol phosphate metabolism: 2, 1
- Fructose and mannose metabolism: 2, 2
- Phenylalanine metabolism: 2, 4
- Carbon fixation in photosynthetic organisms: 2, 2
- Transport, periplasmatic: 2, 5
- Citrate cycle (TCA cycle): 2, 2
- Lysine degradation: 2, 1
- Starch and sucrose metabolism: 2, 2
- Alternate Carbon Metabolism: 2, 3
- adenosylcobalamin biosynthesis II (aerobic): 2, 1
- D-Alanine metabolism: 2, 1
- beta-Alanine metabolism: 2, 1
- S-adenosyl-L-methionine cycle I: 1, 1
- (aminomethyl)phosphonate degradation: 1, 1
- Cysteine Metabolism: 1, 1
- Purine and Pyrimidine Biosynthesis: 1, 1
- Fatty Acid Degradation: 1, 2
- Butanoate metabolism: 1, 1
- Cyanoamino acid metabolism: 1, 2
- Teichoic acid biosynthesis: 1, 1
- superpathway of phospholipid biosynthesis I (bacteria): 1, 3
- Peptidoglycan Metabolism: 1, 1
- superoxide radicals degradation: 1, 1
- choline-O-sulfate degradation: 1, 1
- Oxidoreduction of electron transfer metabolites: 1, 3
- rubber biosynthesis: 1, 1
- glycerol degradation V: 1, 1
- heterolactic fermentation: 1, 1
- ATP biosynthesis: 1, 5
- Carbohydrates and related molecules: 1, 3
- superpathway of methylglyoxal degradation: 1, 1
- aerobic respiration I (cytochrome c): 1, 1
- ophiobolin F biosynthesis: 1, 1
- Quinone Biosynthesis: 1, 1
- L-methionine salvage from L-homocysteine: 1, 1
- Methionine and cysteine metabolism: 1, 1
- Channel-type facilitator: 1, 2
- Nucleotide Metabolism: 1, 1
- Aminobenzoate degradation: 1, 2
- superpathway of histidine, purine, and pyrimidine biosynthesis: 1, 1
- Transport, Outer Membrane Porin: 1, 1
- sedoheptulose bisphosphate bypass: 1, 1
- pentose phosphate pathway (oxidative branch) I: 1, 1
- Lipids: 1, 0
- superpathway of (Kdo)2-lipid A biosynthesis: 1, 0
- Fatty acid synthesis: 1, 0
- Valine, leucine, and isoleucine metabolism: 1, 0
- superpathway of cytosolic glycolysis (plants), pyruvate dehydrogenase and TCA cycle: 1, 0
- L-lysine biosynthesis I: 1, 0
- Citric Acid Cycle: 1, 0
- L-isoleucine degradation I: 1, 0
- long-chain fatty acid activation: 1, 0
- L-leucine degradation I: 1, 0

Biomass reaction GramNegativeBiomass auto biomass: 35.5403 H2O + 40.1102 ATP + 0.00309647 NAD + 0.00309647 NADP + 0.00309647 CoA + 0.00309647 FAD + 0.00309647 Pyridoxal phosphate + 0.00309647 S-Adenosyl-L-methionine + 0.219088 L-Glutamate + 0.00309647 Heme + 0.00309647 Mn2+ + 0.50987 Glycine + 0.00309647 Zn2+ + 0.427934 L-Alanine + 0.135407 GTP + 0.285438 L-Lysine + 0.200831 L-Aspartate + 0.00309647 GSH + 0.00309647 Sulfate + 0.246697 L-Arginine + 0.0841036 CTP + 0.219088 L-Glutamine + 0.179456 L-Serine + 0.00309647 TPP + 0.00309647 Cu2+ + 0.127801 L-Methionine + 0.0908319 UTP + 0.00309647 Ca2+ + 0.0472019 L-Tryptophan + 0.154519 L-Phenylalanine + 0.120677 L-Tyrosine + 0.0761465 L-Cysteine + 0.00309647 Tetrahydrofolate + 0.00309647 Cl- + 0.375389 L-Leucine + 0.0211187 dATP + 0.00309647 Putrescine + 0.0792636 L-Histidine + 0.184355 L-Proline + 0.200831 L-Asparagine + 0.00309647 Co2+ + 0.352233 L-Valine + 0.211073 L-Threonine + 0.00309647 Calomide + 0.00309647 10-Formyltetrahydrofolate + 0.00309647 K+ + 0.00309647 Riboflavin + 0.0109279 dGTP + 0.00309647 Mg + 0.00309647 Spermidine + 0.241799 L-Isoleucine + 0.00309647 5-Methyltetrahydrofolate + 0.0109279 dCTP + 0.0211187 TTP + 0.00309647 Siroheme + 0.0250106 Bactoprenyl diphosphate + 0.00309647 Fe2+ + 0.00309647 fe3 + 0.00309647 ACP + 0.00309647 2-Demethylmenaquinone 8 + 0.0250106 core oligosaccharide lipid A + 0.00309647 Menaquinone 8 + 0.010648 phosphatidylethanolamine dioctadecanoyl + 0.010648 Phosphatidylglycerol dioctadecanoyl + 0.00309647 Ubiquinone-8 + 0.0250106 Peptidoglycan polymer (n subunits) + 0.010648 Diisoheptadecanoylphosphatidylethanolamine + 0.010648 Dianteisoheptadecanoylphosphatidylethanolamine + 0.010648 Diisoheptadecanoylphosphatidylglycerol + 0.010648 Dianteisoheptadecanoylphosphatidylglycerol + 0.010648 Stearoylcardiolipin (B. subtilis) + 0.010648 Isoheptadecanoylcardiolipin (B. subtilis) + 0.010648 Anteisoheptadecanoylcardiolipin (B. subtilis) + Protein biosynthesis + DNA replication + RNA transcription => 40 ADP + 39.9969 Phosphate + 0.484611 PPi + 40 H+ + 0.00309647 Dimethylbenzimidazole + 0.00309647 Cobinamide + Biomass + 0.00309647 apo-ACP + 0.0250106 Peptidoglycan polymer (n-1 subunits)